Glycine, serine and threonine metabolism in an organism or community that the file does not name
Subsystem of Mergem of iABA974 (mergem v1.1.0) (AzizBenA/iABA974_SoF1_GEM), a genome-scale metabolic model of an organism or community that the file does not name. It holds 4 reactions and 7 genes.
The model file names no subsystems; reactions are grouped by the subsystem or pathway that their identifiers have in BiGG, VMH, KEGG or MetaCyc, so a group may be only a fragment of its pathway.

- Glycine + H+ + Succinyl-CoA <=> 5-Amino-4-oxopentanoate + CO2 + CoA in the cytosol. ALAS (EC 2.3.1.37), no gene assigned.
- Betaine aldehyde + H2O + NAD+ => Glycine betaine + 2 H+ + NADH in the cytosol. Betaine-aldehyde dehydrogenase (EC 1.2.1.8), encoded by AAFOLC_08760 or AAFOLC_10255 or AAFOLC_17480.
- Glycine + H+ + Lipoylprotein S2X => S Aminomethyldihydrolipoylprotein CH6NS2X + CO2 in the cytosol. Glycine-cleavage complex (EC 1.4.4.2), encoded by (AAFOLC_02465 and AAFOLC_02470) or (AAFOLC_02455 and AAFOLC_02465 and AAFOLC_02470).
- Glycine + H2O + O2 => Glyoxylate + Hydrogen peroxide + H+ + Ammonia in the cytosol. Glycine oxidase (EC 1.4.3.19, 1.4.3.2, 1.4.3.3), encoded by AAFOLC_22115.